Cardiolipin Biosynthesis CL(16:0/16:1(9Z)/20:5(5Z,8Z,11Z,14Z,17Z)/16:1(9Z)) (SMP0301762)

Organism: Mus musculus
Category: Metabolite Pathway / Metabolic

Description:
Cardiolipin (CL) is an important component of the inner mitochondrial membrane where it constitutes about 20% of the total lipid composition. It is essential for the optimal function of numerous enzymes that are involved in mitochondrial energy metabolism (Wikipedia). Cardiolipin biosynthesis occurs mainly in the mitochondria, but there also exists an alternative synthesis route for CDP-diacylglycerol that takes place in the endoplasmic reticulum. This second route may supplement this pathway. All membrane-localized enzymes are coloured dark green in the image. First, dihydroxyacetone phosphate (or glycerone phosphate) from glycolysis is used by the cytosolic enzyme glycerol-3-phosphate dehydrogenase [NAD(+)] to synthesize sn-glycerol 3-phosphate. Second, the mitochondrial outer membrane enzyme glycerol-3-phosphate acyltransferase esterifies an acyl-group to the sn-1 position of sn-glycerol 3-phosphate to form 1-acyl-sn-glycerol 3-phosphate (lysophosphatidic acid or LPA). Third, the enzyme 1-acyl-sn-glycerol-3-phosphate acyltransferase converts LPA into phosphatidic acid (PA or 1,2-diacyl-sn-glycerol 3-phosphate) by esterifying an acyl-group to the sn-2 position of the glycerol backbone. PA is then transferred to the inner mitochondrial membrane to continue cardiolipin synthesis. Fourth, magnesium-dependent phosphatidate cytidylyltransferase catalyzes the conversion of PA into CDP-diacylglycerol. Fifth, CDP-diacylglycerol--glycerol-3-phosphate 3-phosphatidyltransferase synthesizes phosphatidylglycerophosphate (PGP). Sixth, phosphatidylglycerophosphatase and protein-tyrosine phosphatase dephosphorylates PGP to form phosphatidylglycerol (PG). Last, cardiolipin synthase catalyzes the synthesis of cardiolipin by transferring a phosphatidyl group from a second CDP-diacylglycerol to PG. It requires a divalent metal cation cofactor.

Reactions among these elements:
1. Dihydroxyacetone phosphate + NADH => Glycerol 3-phosphate + NAD; enzyme: Glycerol-3-phosphate dehydrogenase [NAD(+)], cytoplasmic (Gpd1)

Proteins:
Glycerol-3-phosphate dehydrogenase [NAD(+)], cytoplasmic (Gpd1, P13707); Glycerol-3-phosphate dehydrogenase [NAD(+)], cytoplasmic (Gpd1, Q5DTS5); 1-Acyl-sn-glycerol-3-phosphate acyltransferase epsilon (Agpat5, Q9D1E8); 1-acyl-sn-glycerol-3-phosphate acyltransferase epsilon (Agpat5, Q8CGN6); Phosphatidate cytidylyltransferase 2 (Cds2, Q99L43); Phosphatidate cytidylyltransferase 2 (Cds2, Q6NSU1); CDP-diacylglycerol--glycerol-3-phosphate 3-phosphatidyltransferase, mitochondrial (Pgs1, Q8BHF7); CDP-diacylglycerol--glycerol-3-phosphate 3-phosphatidyltransferase, mitochondrial (Pgs1, Q8R4R7); Phosphatidylglycerophosphatase and protein-tyrosine phosphatase 1 (Ptpmt1, Q66GT5); Phosphatidylglycerophosphatase and protein-tyrosine phosphatase 1 (Ptpmt1, Q9D622); Glycerol-3-phosphate acyltransferase; Cardiolipin synthase

Genes in the diagram:
Gpam, Crls1

Metabolites:
CDP-DG(14:0/14:0); CDP-DG(16:0/14:0); Coenzyme A; Cytidine monophosphate; Cytidine triphosphate; Dihydroxyacetone phosphate; Glycerol 3-phosphate; Hydrogen Ion; LysoPA(16:0/0:0); NAD; NADH; Oleoyl-CoA; PA(16:0/14:0); PG(16:0/16:0); PGP(16:0/14:0); Phosphate; Pyrophosphate; Tetradecanoyl-CoA ; Water

References:
PMID 3027100, PMID 3755721, PMID 3015943, PMID 1721057, PMID 16682971, PMID 16141072